AGORA2 Helicobacter pylori Hp A 6: genome-scale metabolic model of Helicobacter pylori Hp A 6 (version 2.01)
AGORA2 reconstructs the metabolism of human-associated microbes: drafts from KBase/ModelSEED refined with the DEMETER pipeline (Heinken et al. 2023, PMID 36658342).

The model has 1284 reactions, 1335 metabolites and 622 genes. Metabolites by compartment: cytoplasm 1115, extracellular 110, periplasm 110.
Reactions are grouped by the subsystem they have in other AGORA2 strains.

Subsystems (reactions, genes):
- Transport, periplasmatic: 211, 0
- Glycerophospholipid metabolism: 148, 34
- Exchange/demand reaction: 123, 107
- Fatty acid synthesis: 99, 6
- Nucleotide interconversion: 52, 29
- Cell wall biosynthesis: 35, 26
- Lipopolysaccharide biosynthesis: 31, 21
- Folate metabolism: 25, 21
- Arginine and proline metabolism: 24, 32
- Glycolysis/gluconeogenesis: 20, 19
- Pentose phosphate pathway: 20, 17
- Ubiquinone and other terpenoid-quinone biosynthesis: 19, 8
- Peptide metabolism: 18, 2
- Xenobiotics metabolism: 18, 10
- Citric acid cycle: 15, 16
- Glycine, serine, alanine, and threonine metabolism: 15, 17
- NAD metabolism: 15, 13
- Terpenoid backbone biosynthesis: 14, 9
- Valine, leucine, and isoleucine metabolism: 13, 7
- Lysine metabolism: 13, 17
- Tryptophan metabolism: 13, 20
- Methionine and cysteine metabolism: 13, 12
- Flavonoid, isoflavonoid, and polyphenol metabolism: 13, 8
- Vitamin B6 metabolism: 12, 13
- CoA synthesis: 11, 10
- Purine synthesis: 11, 6
- Miscellaneous: 11, 17
- Vitamin B2 metabolism: 11, 10
- Purine catabolism: 10, 12
- Vitamin B12 metabolism: 10, 1
- Aminosugar metabolism: 10, 12
- Alanine and aspartate metabolism: 10, 10
- Phenylalanine metabolism: 10, 12
- Fatty acid oxidation: 9, 7
- Pyruvate metabolism: 9, 17
- Pyrimidine synthesis: 9, 11
- Fructose and mannose metabolism: 9, 11
- Glutathione metabolism: 8, 6
- Biotin metabolism: 8, 8
- Heme synthesis: 8, 8
- Pyrimidine catabolism: 7, 6
- Propanoate metabolism: 7, 10
- Glutamate metabolism: 7, 8
- Thiamine metabolism: 7, 11
- Tyrosine metabolism: 6, 8
- Pentose and glucuronate interconversions: 6, 7
- Respiration: 6, 6
- Sulfur metabolism: 5, 8
- Urea cycle: 5, 8
- Nucleotide sugar metabolism: 4, 2
- Phenylpropanoid biosynthesis: 4, 2
- Drug metabolism: 4, 1
- Galactose metabolism: 4, 9
- Cholesterol metabolism: 4, 3
- O-glycan degradation: 4, 1
- Vitamin A metabolism: 4, 5
- Beta-alanine metabolism: 3, 4
- N-glycan degradation: 3, 3
- Bile acid metabolism: 3, 1
- Tetrahydrobiopterin metabolism: 3, 3
- Methane metabolism: 3, 2
- Inositol phosphate metabolism: 3, 4
- ROS detoxification: 3, 7
- Ascorbate and aldarate metabolism: 2, 3
- Zeatin biosynthesis: 2, 2
- Aminobenzoate degradation: 2, 2
- Nucleotide salvage pathway: 2, 3
- Atrazine degradation: 2, 2
- Oxidative phosphorylation: 2, 3
- Squalene and cholesterol synthesis: 2, 3
- tRNA Charging: 2, 3
- Glyoxylate and dicarboxylate metabolism: 2, 1
- Selenoamino acid metabolism: 2, 2
- Histidine metabolism: 2, 3
- Taurine and hypotaurine metabolism: 2, 4
- Histone phosphorylation: 2, 4
- Limonene and pinene degradation: 2, 2
- Unassigned: 2, 1
- Benzoate degradation: 1, 1
- Butanoate metabolism: 1, 1
- Carbon fixation pathways in prokaryotes: 1, 2
- Plant polysaccharide degradation: 1, 1
- Transport, extracellular: 1, 0
- C5-branched dibasic acid metabolism: 1, 2
- Geraniol degradation: 1, 2
- Sphingolipid metabolism: 1, 2
- Naphthalene degradation: 1, 1
- Cyanoamino acid metabolism: 1, 2
- Starch and sucrose metabolism: 1, 1
- Isoquinoline alkaloid biosynthesis: 1, 1
- Others: 1, 2
- CoA catabolism: 1, 1
- Bile acid synthesis: 1, 2
- Reactions with no subsystem: 1, 0